AGORA2 Escherichia coli 541 15: Cell wall biosynthesis
Organism: Escherichia coli 541 15
40 reactions and 38 genes.

- CMP + 2 H+ + Plasmenylethanolamine <-> 1-Alkenyl-2-acylglycerol + CDP-ethanolamine(1-) in the cytosol. R07384, encoded by WP_000964131.1 or EC54115_RS21195.
- Ethanolamine -> Acetaldehyde + Ammonium in the cytosol. Ethanolamine ammonia-lyase (EC 4.3.1.7), encoded by (WP_000769961.1 or EC54115_RS16385) or (WP_000372316.1 or EC54115_RS16380) or (WP_000423729.1 or EC54115_RS04850).
- Ethanolamine + phosphate -> (2-Aminoethyl)phosphonate + Hydrogen peroxide in the cytosol. Ethanolamine phosphorylase (EC 4.99.1.-), encoded by EC54115_RS23585.
- Acetyl-CoA + D-Glucosamine 1-phosphate -> N-Acetyl-D-glucosamine 1-phosphate + CoA + H+ in the cytosol. glucosamine-1-phosphate N-acetyltransferase (EC 2.3.1.157), encoded by 752785.3.4782_5_4.peg.
- ATP + Ammonium + Undecaprenyl-diphospho-N-acetylmuramoyl-(N-acetylglucosamine)-L-alanyl-D-glutamyl-L-lysyl-D-alanyl-D-alanine -> ADP + H+ + phosphate + Undecaprenyl-diphospho-N-acetylmuramoyl-(N-acetylglucosamine)-L-alanyl-D-glutaminyl-L-lysyl-D-alanyl-D-alanine in the cytosol. glutamine synthetase (uaaAgld) (EC 6.3.1.2), encoded by EC54115_RS01515.
- 3-hydroxyadipyl-CoA + NAD+ -> 2 H+ + NADH + 3-Oxoadipyl-CoA in the cytosol. 3-hydroxybutyryl-CoA dehydrogenase (EC 1.1.1.157), no gene assigned.
- Glycerol 3-phosphate + fa6coa,Iso-C16:0 CoA Isohexadecanoyl-CoA <-> 1-hexadecanoyl-sn-glycerol 3-phosphate + CoA in the cytosol. Hexadecanoyl(palmitoyl)-glycerol-3-phosphate O-acyltransferase, encoded by (WP_001272796.1 or EC54115_RS02700) or (EC54115_RS04655 and EC54115_RS11905).
- D-Glucosamine 1-phosphate <-> D-Glucosamine 6-phosphate in the cytosol. phosphoglucosamine mutase (EC 5.4.2.10), encoded by 752785.3.1341_3.peg.
- Glycerol 3-phosphate + Stearoyl-CoA (n-C18:0CoA) -> 1-octadecanoyl-sn-glycerol 3-phosphate + CoA in the cytosol. Stearoyl-glycerol-3-phosphate O-acyltransferase, encoded by (EC54115_RS02700 or WP_001272796.1) or (EC54115_RS11905 and EC54115_RS04655).
- Glycerol 3-phosphate + Tetradecanoyl-CoA (n-C14:0CoA) <-> 1-tetradecanoyl-sn-glycerol 3-phosphate + CoA in the cytosol. Tetradecanoyl-CoA(myristoyl)-glycerol-3-phosphate O-acyltransferase, encoded by (WP_001272796.1 or EC54115_RS02700) or (EC54115_RS04655 and EC54115_RS11905).
- dTDP-4-dehydro-6-deoxy-alpha-D-glucose(2-) + L-glutamate -> 2-Oxoglutarate + dTDP-4-amino-4,6-dideoxy-D-galactose in the cytosol. dTDP-4-amino-4,6-dideoxy-D-glucose transaminase (EC 2.6.1.59), encoded by EC54115_RS00390.
- Acetyl-CoA + dTDP-4-amino-4,6-dideoxy-D-galactose -> CoA + dTDP-4-acetamido-4,6-dideoxy-D-galactose + H+ in the cytosol. dTDP-4-amino-4,6-dideoxy-D-glucose acetyltransferase (EC 2.3.1.210), encoded by EC54115_RS00395.
- dTDP-4-dehydro-6-deoxy-alpha-D-glucose(2-) -> dTDP-4-dehydro-6-deoxy-L-mannose(2-) in the cytosol. DTDP-4-Dehydrorhamnose 3, 5-Epimerase (EC 5.1.3.13), no gene assigned.
- Myristoyllipoteichoic acid (n=24), linked, unsubstituted + 24 UDP-N-acetyl-alpha-D-glucosamine(2-) <-> 24 H+ + Myristoyllipoteichoic acid (n=24), linked, N-acetyl-D-glucosamine + 24 UDP in the cytosol. myristoyl-lipoteichoic acid synthesis (n=24), linked, N-acetylglucosamine substituted (EC 2.7.8.-), encoded by EC54115_RS00425.
- Palmitoyllipoteichoic acid (n=24), linked, unsubstituted + 24 UDP-N-acetyl-alpha-D-glucosamine(2-) <-> 24 H+ + Palmitoyllipoteichoic acid (n=24), linked, N-acetyl-D-glucosamine + 24 UDP in the cytosol. palmitoyl-lipoteichoic acid synthesis (n=24), linked, N-acetylglucosamine substituted (EC 2.7.8.-), encoded by EC54115_RS00425.
- Stearoyllipoteichoic acid (n=24), linked, unsubstituted + 24 UDP-N-acetyl-alpha-D-glucosamine(2-) <-> 24 H+ + Stearoyllipoteichoic acid (n=24), linked, N-acetyl-D-glucosamine + 24 UDP in the cytosol. stearoyl-lipoteichoic acid synthesis (n=24), linked, N-acetylglucosamine substituted (EC 2.7.8.-), encoded by EC54115_RS00425.
- Anteisopentadecanoyllipoteichoic acid (n=24), linked, unsubstituted + 24 UDP-N-acetyl-alpha-D-glucosamine(2-) <-> Anteisopentadecanoyllipoteichoic acid (n=24), linked, N-acetyl-D-glucosamine + 24 H+ + 24 UDP in the cytosol. anteisopentadecanoyl-lipoteichoic acid synthesis (n=24), linked, N-acetylglucosamine substituted (EC 2.7.8.-), encoded by EC54115_RS00425.
- Anteisoheptadecanoyllipoteichoic acid (n=24), linked, unsubstituted + 24 UDP-N-acetyl-alpha-D-glucosamine(2-) <-> Anteisoheptadecanoyllipoteichoic acid (n=24), linked, N-acetyl-D-glucosamine + 24 H+ + 24 UDP in the cytosol. anteisoheptadecanoyl-lipoteichoic acid synthesis (n=24), linked, N-acetylglucosamine substituted (EC 2.7.8.-), encoded by EC54115_RS00425.
- Isotetradecanoyllipoteichoic acid (n=24), linked, unsubstituted + 24 UDP-N-acetyl-alpha-D-glucosamine(2-) <-> 24 H+ + Isotetradecanoyllipoteichoic acid (n=24), linked, N-acetyl-D-glucosamine + 24 UDP in the cytosol. isotetradecanoyl-lipoteichoic acid synthesis (n=24), linked, N-acetylglucosamine substituted (EC 2.7.8.-), encoded by EC54115_RS00425.
- Isopentadecanoyllipoteichoic acid (n=24), linked, unsubstituted + 24 UDP-N-acetyl-alpha-D-glucosamine(2-) <-> 24 H+ + Isopentadecanoyllipoteichoic acid (n=24), linked, N-acetyl-D-glucosamine + 24 UDP in the cytosol. isopentadecanoyl-lipoteichoic acid synthesis (n=24), linked, N-acetylglucosamine substituted (EC 2.7.8.-), encoded by EC54115_RS00425.
- Isohexadecanoyllipoteichoic acid (n=24), linked, unsubstituted + 24 UDP-N-acetyl-alpha-D-glucosamine(2-) <-> 24 H+ + Isohexadecanoyllipoteichoic acid (n=24), linked, N-acetyl-D-glucosamine + 24 UDP in the cytosol. isohexadecanoyl-lipoteichoic acid synthesis (n=24), linked, N-acetylglucosamine substituted (EC 2.7.8.-), encoded by EC54115_RS00425.
- Isoheptadecanoyllipoteichoic acid (n=24), linked, unsubstituted + 24 UDP-N-acetyl-alpha-D-glucosamine(2-) <-> 24 H+ + Isoheptadecanoyllipoteichoic acid (n=24), linked, N-acetyl-D-glucosamine + 24 UDP in the cytosol. isoheptadecanoyl-lipoteichoic acid synthesis (n=24), linked, N-acetylglucosamine substituted (EC 2.7.8.-), encoded by EC54115_RS00425.
- 45 UDP-N-acetyl-D-galactosamine(2-) + 45 UDP-D-glucuronate <-> 45 H+ + teichuronic acid (GlcA + GalNac, 45 repeating unit) + 45 UDP + 45 UMP in the cytosol. teichuronic acid n=45 unlinked GalNAc-GlcA repeated, encoded by unknown genes and EC54115_RS19215 and unknown gene.
- H+ + NADPH + UDP-N-acetyl-3-O-(1-carboxyvinyl)-D-glucosamine -> NADP+ + UDP-N-acetylmuramate in the cytosol. UDP-N-acetylenolpyruvoylglucosamine reductase (EC 1.1.1.158), encoded by WP_001016695.1 or EC54115_RS14775.
- L-alanine + ATP + UDP-N-acetylmuramate -> ADP + H+ + phosphate + UDP-N-acetylmuramoyl-L-alanine in the cytosol. UDP-N-acetylmuramoyl-L-alanine synthetase (EC 6.3.2.8), encoded by EC54115_RS21215 or (WP_000044840.1 or WP_000919231.1).
- ATP + D-Glutamate + UDP-N-acetylmuramoyl-L-alanine -> ADP + H+ + phosphate + UDP-N-acetylmuramoyl-L-alanyl-D-glutamate in the cytosol. UDP-N-acetylmuramoyl-L-alanyl-D-glutamate synthetase (EC 6.3.2.9), encoded by EC54115_RS21200.
- ATP + L-lysine + UDP-N-acetylmuramoyl-L-alanyl-D-glutamate <-> ADP + H+ + phosphate + UDP-N-acetylmuramoyl-L-alanyl-alpha-D-glutamyl-L-lysine in the cytosol. UDP-N-acetylmuramoyl-L-alanyl-D-glutamate:L-lysine ligase, encoded by WP_000192748.1 or EC54115_RS11060.
- meso-2,6-Diaminoheptanedioate + ATP + UDP-N-acetylmuramoyl-L-alanyl-D-glutamate -> ADP + H+ + phosphate + UDP-N-acetylmuramoyl-L-alanyl-D-gamma-glutamyl-meso-2,6-diaminopimelate in the cytosol. UDP-N-acetylmuramoyl-L-alanyl-D-glutamyl-meso-2,6-diaminopimelate synthetase (EC 6.3.2.13), encoded by EC54115_RS21185.
- D-Alanyl-D-alanine + ATP + UDP-N-acetylmuramoyl-L-alanyl-D-gamma-glutamyl-meso-2,6-diaminopimelate -> ADP + H+ + phosphate + UDP-N-acetylmuramoyl-L-alanyl-D-glutamyl-meso-2,6-diaminopimeloyl-D-alanyl-D-alanine in the cytosol. UDP-N-acetylmuramoyl-L-alanyl-D-glutamyl-meso-2,6-diaminopimeloyl-D-alanyl-D-alanine synthetase (EC 6.3.2.15), no gene assigned.
- Undecaprenyl phosphate + UDP-N-acetylmuramoyl-L-alanyl-D-glutamyl-meso-2,6-diaminopimeloyl-D-alanyl-D-alanine -> Undecaprenyl-diphospho-N-acetylmuramoyl-L-alanyl-D-glutamyl-meso-2,6-diaminopimeloyl-D-alanyl-D-alanine + UMP in the cytosol. phospho-N-acetylmuramoyl-pentapeptide-transferase (meso-2,6-diaminopimelate) (EC 2.7.8.13), encoded by EC54115_RS21195 or WP_000964131.1.
- UDP-N-acetyl-alpha-D-glucosamine(2-) + Undecaprenyl-diphospho-N-acetylmuramoyl-L-alanyl-D-glutamyl-meso-2,6-diaminopimeloyl-D-alanyl-D-alanine -> H+ + Undecaprenyl-diphospho-N-acetylmuramoyl-(N-acetylglucosamine)-L-ala-D-glu-meso-2,6-diaminopimeloyl-D-ala-D-ala + UDP in the cytosol. UDP-N-acetylglucosamine-N-acetylmuramyl-(pentapeptide)pyrophosphoryl-undecaprenol N-acetylglucosamine transferase (EC 2.4.1.227), encoded by WP_000016582.1 or EC54115_RS21210.
- ATP + Ammonium + Undecaprenyl-diphospho-N-acetylmuramoyl-(N-acetylglucosamine)-L-ala-D-glu-meso-2,6-diaminopimeloyl-D-ala-D-ala -> ADP + H+ + phosphate + Undecaprenyl-diphospho-N-acetylmuramoyl-(N-acetylglucosamine)-L-alanyl-D-glutaminyl-meso-2,6-diaminopimeloyl-D-alanyl-D-alanine in the cytosol. glutamine synthetase (uaagmda) (EC 6.3.1.2), encoded by EC54115_RS01515.
- Peptidoglycan polymer (n-1 subunits) + H+ + Undecaprenyl-diphospho-N-acetylmuramoyl-(N-acetylglucosamine)-L-ala-D-glu-meso-2,6-diaminopimeloyl-D-ala-D-ala -> Peptidoglycan polymer (n subunits) + CO2 + Undecaprenyl diphosphate in the cytosol. Peptidoglycan subunit synthesis, encoded by EC54115_RS23465 or EC54115_RS21500.
- H2O + Undecaprenyl diphosphate -> H+ + phosphate + Undecaprenyl phosphate in the cytosol. undecaprenyl-diphosphatase (EC 3.6.1.27), encoded by EC54115_RS11895 or WP_000892317.1 or WP_001305111.1.
- UDP-N-acetyl-alpha-D-glucosamine(2-) + Undecaprenyl phosphate -> UMP + Undecaprenyl diphospho N-acetyl-glucosamine in the cytosol. UDP-N-acetylglucosamine:undecaprenylphosphate N-acetylglucosamine -1-phosphate transferase (EC 2.7.8.33), encoded by EC54115_RS00425.
- UDP-N-acetylmuramoyl-L-alanyl-gamma-D-glutamyl-L-lysyl-D-alanyl-D-alanine + Undecaprenyl phosphate -> Undecaprenyl-diphospho-N-acetylmuramoyl-L-alanyl-gamma-D-glutamyl-L-lysyl-D-alanyl-D-alanine + UMP in the cytosol. phospho-N-acetylmuramoyl-pentapeptide-transferase (gamma-glutamate) (EC 2.7.8.13), encoded by EC54115_RS21195 or WP_000964131.1.
- Undecaprenyl-diphospho-N-acetylmuramoyl-L-alanyl-gamma-D-glutamyl-L-lysyl-D-alanyl-D-alanine + UDP-N-acetyl-alpha-D-glucosamine(2-) -> H+ + Undecaprenyl-diphospho-N-acetylmuramoyl-(N-acetylglucosamine)-L-alanyl-gamma-D-glutamyl-L-lysyl-D-alanyl-D-alanine + UDP in the cytosol. UDP-N-acetylglucosamine-N-acetylmuramyl-(pentapeptide)pyrophosphoryl-undecaprenol N-acetylglucosamine transferase (EC 2.4.1.227), encoded by EC54115_RS21210 or WP_000016582.1.
- ATP + Ammonium + Undecaprenyl-diphospho-N-acetylmuramoyl-(N-acetylglucosamine)-L-alanyl-gamma-D-glutamyl-L-lysyl-D-alanyl-D-alanine -> ADP + H+ + phosphate + Undecaprenyl-diphospho-N-acetylmuramoyl-(N-acetylglucosamine)-L-alanyl-D-isoglutaminyl-L-lysyl-D-alanyl-D-alanine in the cytosol. glutamine synthetase (uaaGgla) (EC 6.3.1.2), encoded by EC54115_RS01515.
- Farnesyl diphosphate + 8 Isopentenyl diphosphate -> 8 Diphosphate + Undecaprenyl diphosphate in the cytosol. Undecaprenyl diphosphate synthase (EC 2.5.1.31), encoded by EC54115_RS21615.
- 2-Octaprenyl-6-methoxy-1,4-benzoquinone + S-Adenosyl-L-methionine -> 2-Octaprenyl-3-methyl-6-methoxy-1,4-benzoquinone + S-Adenosyl-L-homocysteine + H+ in the cytosol. URFGTT (EC 2.1.1.-), encoded by 752785.3.4879_13.peg.